One carbon pool by folate in Companilactobacillus alimentarius
Subsystem of Lactobacillus alimentarius DSM 20249 (Tjmoutinho/Lactobacillus), a genome-scale metabolic model of Companilactobacillus alimentarius. It holds 10 reactions and 7 genes.
The model file names no subsystems; reactions are grouped by the subsystem or pathway that their identifiers have in BiGG, VMH, KEGG or MetaCyc, so a group may be only a fragment of its pathway.

1. 5,10-methylenetetrahydrofolate:NADP+ oxidoreductase, EC 1.5.1.5
   NADP + 5-10-Methylenetetrahydrofolate ⇌ NADPH + 5-10-Methenyltetrahydrofolate  (cytosol)
   Genes: 1423720_._3_._peg_._2133 and 1423720_._3_._peg_._2133

2. 5,10-Methenyltetrahydrofolate 5-hydrolase(decyclizing), EC 3.5.4.9
   H2O + 5-10-Methenyltetrahydrofolate ⇌ H+ + 10-Formyltetrahydrofolate  (cytosol)
   Genes: 1423720_._3_._peg_._1898 or (1423720_._3_._peg_._2133 and 1423720_._3_._peg_._2133)

3. Formate:tetrahydrofolate ligase (ADP-forming), EC 6.3.4.3
   ATP + Formate + Tetrahydrofolate ⇌ ADP + Phosphate + 10-Formyltetrahydrofolate  (cytosol)
   Genes: 1423720_._3_._peg_._1898

4. rxn03005, EC 2.1.2.2
   2 H+ + Tetrahydrofolate + N-Formyl-GAR ⇌ H2O + 5-10-Methenyltetrahydrofolate + GAR  (cytosol)
   Genes: 1423720_._3_._peg_._2181

5. S-Aminomethyldihydrolipoylprotein:(6S)-tetrahydrofolate aminomethyltransferase (ammonia-forming), EC 2.1.2.10
   H2O + 5-10-Methenyltetrahydrofolate ⇌ H+ + 5-Formyltetrahydrofolate  (cytosol)
   Genes: 1423720_._3_._peg_._2181

6. 5-Formyltetrahydrofolate:L-glutamate N-formiminotransferase, EC 2.1.2.5
   L-Glutamate + 5-Formyltetrahydrofolate ⇌ H+ + Tetrahydrofolate + N-Formyl-L-glutamate  (cytosol)
   Genes: 1423720_._3_._peg_._2143

7. 5,6,7,8-Tetrahydrofolate:NADP+ oxidoreductase, EC 1.5.1.3
   NADP + Tetrahydrofolate ⇌ NADPH + H+ + Dihydrofolate  (cytosol)
   Genes: 1423720_._3_._peg_._1811

8. Dihydrofolate:NADP+ oxidoreductase, EC 1.5.1.3
   NADP + Dihydrofolate ⇌ NADPH + H+ + Folate  (cytosol)
   Genes: 1423720_._3_._peg_._1811

9. 5-Formyltetrahydrofolate cyclo-ligase (ADP-forming), EC 6.3.3.2
   ATP + 5-Formyltetrahydrofolate → ADP + Phosphate + 5-10-Methenyltetrahydrofolate  (cytosol)
   Genes: 1423720_._3_._peg_._1380 or 1423720_._3_._peg_._2113

10. 5-methyltetrahydrofolate:NAD+ oxidoreductase, EC 1.5.1.20
   NADH + H+ + 5-10-Methylenetetrahydrofolate → NAD + 5-Methyltetrahydrofolate  (cytosol)

Genes: 1423720_._3_._peg_._2133, 1423720_._3_._peg_._2143, 1423720_._3_._peg_._1898, 1423720_._3_._peg_._1380, 1423720_._3_._peg_._2113, 1423720_._3_._peg_._2181, 1423720_._3_._peg_._1811